Sphingolipid metabolism - Winogradskyella sp. J14-2
KEGG pathway wij00600
Organism: Winogradskyella sp. J14-2 (Prokaryotes > Bacteria > Bacteroidota > Winogradskyella)
The steps and any description are KEGG's general ones. This genome's genes are matched to them by orthology.
Class: Metabolism > Lipid metabolism

## Reactions
  Glucosylceramide => N-Acylsphingosine. Glucosylceramide + H2O <=> D-Glucose + N-Acylsphingosine (R01498, EC 3.2.1.45). Catalysed by glucosylceramidase: BWZ20_11055.
  Lactosylceramide => Glucosylceramide. Lactosylceramide + H2O <=> Glucosylceramide + D-Galactose (R03355, EC 3.2.1.23). Catalysed by beta-galactosidase: BWZ20_14385.
  D-Glucosylsphingosine => Sphingosine. D-Glucosylsphingosine + H2O <=> D-Glucose + Sphingosine (R13178, EC 3.2.1.45). Catalysed by glucosylceramidase: BWZ20_11055.
